Pathway: Nicotinate and nicotinamide metabolism - Devosia sp. I507
KEGG pathway dei00760
Organism: Devosia sp. I507 (Prokaryotes > Bacteria > Alphaproteobacteria > Devosia)
Projected from a reference pathway through KEGG orthologs, so not all of it need apply to this organism.
Class: Metabolism > Metabolism of cofactors and vitamins

NAD biosynthesis, aspartate => quinolinate => NAD (module M00115, complete in this genome):
1) L-Aspartate => Iminoaspartate. L-Aspartate + Oxygen <=> Iminoaspartate + Hydrogen peroxide (R00481, EC 1.4.3.16). Catalysed by L-aspartate oxidase: C4375_09915.
2) Iminoaspartate => Quinolinate. Quinolinate + 2 H2O + Orthophosphate <=> Iminoaspartate + Glycerone phosphate (R04292, EC 2.5.1.72). Catalysed by quinolinate synthase: C4375_09820.
3) Quinolinate => Nicotinate D-ribonucleotide. Nicotinate D-ribonucleotide + Diphosphate + CO2 <=> Quinolinate + 5-Phospho-alpha-D-ribose 1-diphosphate (R03348, EC 2.4.2.19). Catalysed by nicotinate-nucleotide pyrophosphorylase (carboxylating): nadC (C4375_00985).
4) Nicotinate D-ribonucleotide <=> Deamino-NAD+. ATP + Nicotinate D-ribonucleotide <=> Diphosphate + Deamino-NAD+ (R03005, EC 2.7.7.18). Catalysed by nicotinate-nucleotide adenylyltransferase: C4375_08395.
5) Deamino-NAD+ => NAD+. ATP + Deamino-NAD+ + Ammonia <=> AMP + Diphosphate + NAD+ (R00189, EC 6.3.1.5). Catalysed by NAD+ synthase: C4375_01075.

Further reactions:
* Maleamate => Maleic acid. Maleic acid + Ammonia <=> Maleamate + H2O (R03540, EC 3.5.1.107). Catalysed by maleamate amidohydrolase: C4375_16585.
* Succinate semialdehyde => Succinate. Succinate semialdehyde + NAD+ + H2O <=> Succinate + NADH + H+ (R00713, EC 1.2.1.16). Catalysed by succinate-semialdehyde dehydrogenase / glutarate-semialdehyde dehydrogenase: C4375_14195.
* Succinate semialdehyde => Succinate. Succinate semialdehyde + NADP+ + H2O <=> Succinate + NADPH + H+ (R00714, EC 1.2.1.16, 1.2.1.79). Catalysed by succinate-semialdehyde dehydrogenase / glutarate-semialdehyde dehydrogenase: C4375_14195.
* Nicotinate D-ribonucleotide <=> Nicotinate. Nicotinate D-ribonucleotide + Diphosphate + ADP + Orthophosphate <=> Nicotinate + 5-Phospho-alpha-D-ribose 1-diphosphate + ATP + H2O + H+ (R01724, EC 6.3.4.21). Catalysed by nicotinate phosphoribosyltransferase: pncB (C4375_07375).
* Nicotinate D-ribonucleotide => Nicotinate D-ribonucleoside. Nicotinate D-ribonucleotide + H2O <=> Nicotinate D-ribonucleoside + Orthophosphate (R03346, EC 3.1.3.5). Catalysed by 5'/3'-nucleotidase: surE (C4375_18510); 5'-nucleotidase / UDP-sugar diphosphatase: C4375_13020.
* Nicotinate D-ribonucleoside <=> Nicotinate. Nicotinate D-ribonucleoside + Orthophosphate <=> Nicotinate + alpha-D-Ribose 1-phosphate + H+ (R02295, EC 2.4.2.1). Catalysed by purine-nucleoside phosphorylase: C4375_04540; purine-nucleoside phosphorylase: deoD (C4375_09350).
* Deamino-NAD+ => Nicotinate D-ribonucleotide. Deamino-NAD+ + H2O <=> AMP + Nicotinate D-ribonucleotide (R03004, EC 3.6.1.9). Catalysed by nucleoside triphosphate diphosphatase: C4375_17850.
* Nicotinamide => Nicotinate. Nicotinamide + H2O <=> Nicotinate + Ammonia (R01268, EC 3.5.1.19). Catalysed by nicotinamidase/pyrazinamidase: C4375_07755.
* NAD+ => Nicotinamide D-ribonucleotide. NAD+ + H2O <=> AMP + Nicotinamide D-ribonucleotide (R00103, EC 3.6.1.9). Catalysed by nucleoside triphosphate diphosphatase: C4375_17850.
* Nicotinamide D-ribonucleotide <=> NAD+. ATP + Nicotinamide D-ribonucleotide <=> Diphosphate + NAD+ (R00137, EC 2.7.7.18). Catalysed by nicotinate-nucleotide adenylyltransferase: C4375_08395.
* NAD+ => NADP+. ATP + NAD+ <=> ADP + NADP+ (R00104, EC 2.7.1.23). Catalysed by NAD+ kinase: C4375_15985.
* NAD+ <=> NADP+. NADPH + NAD+ <=> NADP+ + NADH (R00112, EC 1.6.1.1). Catalysed by NAD(P) transhydrogenase: C4375_04325.
* NAD+ <=> NADP+. NADPH + NAD+ + H+ <=> NADP+ + NADH + H+ (R13176, EC 7.1.1.1). Catalysed by proton-translocating NAD(P)+ transhydrogenase subunit alpha: C4375_10760, C4375_10765; proton-translocating NAD(P)+ transhydrogenase subunit beta: C4375_10755.
* Nicotinamide D-ribonucleotide => Nicotinate D-ribonucleotide. Nicotinamide D-ribonucleotide + H2O <=> Nicotinate D-ribonucleotide + Ammonia (R02322, EC 3.5.1.42). Catalysed by nicotinamide-nucleotide amidase: C4375_17805.
* Nicotinamide D-ribonucleotide => Nicotinamide-beta-riboside. Nicotinamide D-ribonucleotide + H2O <=> Nicotinamide-beta-riboside + Orthophosphate (R02323, EC 3.1.3.5). Catalysed by 5'/3'-nucleotidase: surE; 5'-nucleotidase / UDP-sugar diphosphatase: C4375_13020.
* Nicotinamide-beta-riboside <=> Nicotinamide. Nicotinamide-beta-riboside + Orthophosphate <=> Nicotinamide + alpha-D-Ribose 1-phosphate (R02294, EC 2.4.2.1). Catalysed by purine-nucleoside phosphorylase: C4375_04540; purine-nucleoside phosphorylase: deoD.

Modules complete in this genome:
* NAD biosynthesis, aspartate => quinolinate => NAD (M00115)
